Cell wall biosynthesis in Helicobacter pylori Hp P 4d
Subsystem of AGORA2 Helicobacter pylori Hp P 4d, a genome-scale metabolic model of Helicobacter pylori Hp P 4d, version 2.01. It holds 35 reactions and 26 genes.
Reactions are grouped by the subsystem they have in other AGORA2 strains.

1. R07384
   CMP + 2 proton + Plasmenylethanolamine <=> 1-Alkenyl-2-acylglycerol + CDP-ethanolamine(1-)  (cytoplasm)
   Genes: AYS66_RS03445 or WP_000967084.1

2. Ethanolamine ammonia-lyase, EC 4.3.1.7
   Ethanolamine => Acetaldehyde + Ammonium  (cytoplasm)
   Genes: WP_000893831.1 or AYS66_RS05980

3. glucosamine-1-phosphate N-acetyltransferase, EC 2.3.1.157
   Acetyl-CoA + D-Glucosamine 1-phosphate => N-Acetyl-D-glucosamine 1-phosphate + Coenzyme A + proton  (cytoplasm)
   Genes: 992103.3.1087_5_4.peg

4. glutamine synthetase (uaaAgld), EC 6.3.1.2
   ATP + Ammonium + Undecaprenyl-diphospho-N-acetylmuramoyl-(N-acetylglucosamine)-L-alanyl-D-glutamyl-L-lysyl-D-alanyl-D-alanine => ADP + proton + hydrogenphosphate + Undecaprenyl-diphospho-N-acetylmuramoyl-(N-acetylglucosamine)-L-alanyl-D-glutaminyl-L-lysyl-D-alanyl-D-alanine  (cytoplasm)
   Genes: AYS66_RS03530

5. Hexadecanoyl(palmitoyl)-glycerol-3-phosphate O-acyltransferase
   Glycerol 3-phosphate + fa6coa,Iso-C16:0 CoA Isohexadecanoyl-CoA <=> 1-hexadecanoyl-sn-glycerol 3-phosphate + Coenzyme A  (cytoplasm)
   Genes: WP_001874782.1 or (AYS66_RS02085 and AYS66_RS00525)

6. phosphoglucosamine mutase, EC 5.4.2.10
   D-Glucosamine 1-phosphate <=> D-Glucosamine 6-phosphate  (cytoplasm)
   Genes: 992103.3.304_3.peg or 992103.3.917_3.peg

7. Stearoyl-glycerol-3-phosphate O-acyltransferase
   Glycerol 3-phosphate + Stearoyl-CoA (n-C18:0CoA) => 1-octadecanoyl-sn-glycerol 3-phosphate + Coenzyme A  (cytoplasm)
   Genes: WP_001874782.1 or (AYS66_RS00525 and AYS66_RS02085)

8. Tetradecanoyl-CoA(myristoyl)-glycerol-3-phosphate O-acyltransferase
   Glycerol 3-phosphate + Tetradecanoyl-CoA (n-C14:0CoA) <=> 1-tetradecanoyl-sn-glycerol 3-phosphate + Coenzyme A  (cytoplasm)
   Genes: WP_001874782.1 or (AYS66_RS00525 and AYS66_RS02085)

9. DTDP-4-Dehydrorhamnose 3, 5-Epimerase, EC 5.1.3.13
   dTDP-4-dehydro-6-deoxy-alpha-D-glucose(2-) => dTDP-4-dehydro-6-deoxy-L-mannose(2-)  (cytoplasm)

10. myristoyl-lipoteichoic acid synthesis (n=24), linked, N-acetylglucosamine substituted, EC 2.7.8.-
   Myristoyllipoteichoic acid (n=24), linked, unsubstituted + 24 UDP-N-acetyl-alpha-D-glucosamine(2-) <=> 24 proton + Myristoyllipoteichoic acid (n=24), linked, N-acetyl-D-glucosamine + 24 UDP  (cytoplasm)
   Genes: AYS66_RS01035

11. palmitoyl-lipoteichoic acid synthesis (n=24), linked, N-acetylglucosamine substituted, EC 2.7.8.-
   Palmitoyllipoteichoic acid (n=24), linked, unsubstituted + 24 UDP-N-acetyl-alpha-D-glucosamine(2-) <=> 24 proton + Palmitoyllipoteichoic acid (n=24), linked, N-acetyl-D-glucosamine + 24 UDP  (cytoplasm)
   Genes: AYS66_RS01035

12. stearoyl-lipoteichoic acid synthesis (n=24), linked, N-acetylglucosamine substituted, EC 2.7.8.-
   Stearoyllipoteichoic acid (n=24), linked, unsubstituted + 24 UDP-N-acetyl-alpha-D-glucosamine(2-) <=> 24 proton + Stearoyllipoteichoic acid (n=24), linked, N-acetyl-D-glucosamine + 24 UDP  (cytoplasm)
   Genes: AYS66_RS01035

13. anteisopentadecanoyl-lipoteichoic acid synthesis (n=24), linked, N-acetylglucosamine substituted, EC 2.7.8.-
   Anteisopentadecanoyllipoteichoic acid (n=24), linked, unsubstituted + 24 UDP-N-acetyl-alpha-D-glucosamine(2-) <=> Anteisopentadecanoyllipoteichoic acid (n=24), linked, N-acetyl-D-glucosamine + 24 proton + 24 UDP  (cytoplasm)
   Genes: AYS66_RS01035

14. anteisoheptadecanoyl-lipoteichoic acid synthesis (n=24), linked, N-acetylglucosamine substituted, EC 2.7.8.-
   Anteisoheptadecanoyllipoteichoic acid (n=24), linked, unsubstituted + 24 UDP-N-acetyl-alpha-D-glucosamine(2-) <=> Anteisoheptadecanoyllipoteichoic acid (n=24), linked, N-acetyl-D-glucosamine + 24 proton + 24 UDP  (cytoplasm)
   Genes: AYS66_RS01035

15. isotetradecanoyl-lipoteichoic acid synthesis (n=24), linked, N-acetylglucosamine substituted, EC 2.7.8.-
   Isotetradecanoyllipoteichoic acid (n=24), linked, unsubstituted + 24 UDP-N-acetyl-alpha-D-glucosamine(2-) <=> 24 proton + Isotetradecanoyllipoteichoic acid (n=24), linked, N-acetyl-D-glucosamine + 24 UDP  (cytoplasm)
   Genes: AYS66_RS01035

16. isopentadecanoyl-lipoteichoic acid synthesis (n=24), linked, N-acetylglucosamine substituted, EC 2.7.8.-
   Isopentadecanoyllipoteichoic acid (n=24), linked, unsubstituted + 24 UDP-N-acetyl-alpha-D-glucosamine(2-) <=> 24 proton + Isopentadecanoyllipoteichoic acid (n=24), linked, N-acetyl-D-glucosamine + 24 UDP  (cytoplasm)
   Genes: AYS66_RS01035

17. isohexadecanoyl-lipoteichoic acid synthesis (n=24), linked, N-acetylglucosamine substituted, EC 2.7.8.-
   Isohexadecanoyllipoteichoic acid (n=24), linked, unsubstituted + 24 UDP-N-acetyl-alpha-D-glucosamine(2-) <=> 24 proton + Isohexadecanoyllipoteichoic acid (n=24), linked, N-acetyl-D-glucosamine + 24 UDP  (cytoplasm)
   Genes: AYS66_RS01035

18. isoheptadecanoyl-lipoteichoic acid synthesis (n=24), linked, N-acetylglucosamine substituted, EC 2.7.8.-
   Isoheptadecanoyllipoteichoic acid (n=24), linked, unsubstituted + 24 UDP-N-acetyl-alpha-D-glucosamine(2-) <=> 24 proton + Isoheptadecanoyllipoteichoic acid (n=24), linked, N-acetyl-D-glucosamine + 24 UDP  (cytoplasm)
   Genes: AYS66_RS01035

19. UDP-N-acetylenolpyruvoylglucosamine reductase, EC 1.1.1.158
   proton + Nicotinamide adenine dinucleotide phosphate - reduced + UDP-N-acetyl-3-O-(1-carboxyvinyl)-D-glucosamine => Nicotinamide adenine dinucleotide phosphate + UDP-N-acetylmuramate  (cytoplasm)
   Genes: WP_000894392.1 or AYS66_RS00065

20. UDP-N-acetylmuramoyl-L-alanine synthetase, EC 6.3.2.8
   L-alanine + ATP + UDP-N-acetylmuramate => ADP + proton + hydrogenphosphate + UDP-N-acetylmuramoyl-L-alanine  (cytoplasm)
   Genes: AYS66_RS04070 or WP_000897460.1

21. UDP-N-acetylmuramoyl-L-alanyl-D-glutamate synthetase, EC 6.3.2.9
   ATP + D-Glutamate + UDP-N-acetylmuramoyl-L-alanine => ADP + proton + hydrogenphosphate + UDP-N-acetylmuramoyl-L-alanyl-D-glutamate  (cytoplasm)
   Genes: WP_000703505.1 or AYS66_RS03450

22. UDP-N-acetylmuramoyl-L-alanyl-D-glutamate:L-lysine ligase
   ATP + L-lysine + UDP-N-acetylmuramoyl-L-alanyl-D-glutamate <=> ADP + proton + hydrogenphosphate + UDP-N-acetylmuramoyl-L-alanyl-alpha-D-glutamyl-L-lysine  (cytoplasm)
   Genes: WP_000816520.1 or AYS66_RS05660

23. UDP-N-acetylmuramoyl-L-alanyl-D-glutamyl-meso-2,6-diaminopimelate synthetase, EC 6.3.2.13
   meso-2,6-Diaminoheptanedioate + ATP + UDP-N-acetylmuramoyl-L-alanyl-D-glutamate => ADP + proton + hydrogenphosphate + UDP-N-acetylmuramoyl-L-alanyl-D-gamma-glutamyl-meso-2,6-diaminopimelate  (cytoplasm)
   Genes: AYS66_RS00445

24. UDP-N-acetylmuramoyl-L-alanyl-D-glutamyl-meso-2,6-diaminopimeloyl-D-alanyl-D-alanine synthetase, EC 6.3.2.15
   D-Alanyl-D-alanine + ATP + UDP-N-acetylmuramoyl-L-alanyl-D-gamma-glutamyl-meso-2,6-diaminopimelate => ADP + proton + hydrogenphosphate + UDP-N-acetylmuramoyl-L-alanyl-D-glutamyl-meso-2,6-diaminopimeloyl-D-alanyl-D-alanine  (cytoplasm)

25. phospho-N-acetylmuramoyl-pentapeptide-transferase (meso-2,6-diaminopimelate), EC 2.7.8.13
   Undecaprenyl phosphate + UDP-N-acetylmuramoyl-L-alanyl-D-glutamyl-meso-2,6-diaminopimeloyl-D-alanyl-D-alanine => Undecaprenyl-diphospho-N-acetylmuramoyl-L-alanyl-D-glutamyl-meso-2,6-diaminopimeloyl-D-alanyl-D-alanine + UMP  (cytoplasm)
   Genes: AYS66_RS03445 or WP_000967084.1

26. UDP-N-acetylglucosamine-N-acetylmuramyl-(pentapeptide)pyrophosphoryl-undecaprenol N-acetylglucosamine transferase, EC 2.4.1.227
   UDP-N-acetyl-alpha-D-glucosamine(2-) + Undecaprenyl-diphospho-N-acetylmuramoyl-L-alanyl-D-glutamyl-meso-2,6-diaminopimeloyl-D-alanyl-D-alanine => proton + Undecaprenyl-diphospho-N-acetylmuramoyl-(N-acetylglucosamine)-L-ala-D-glu-meso-2,6-diaminopimeloyl-D-ala-D-ala + UDP  (cytoplasm)
   Genes: WP_000666636.1 or AYS66_RS05055

27. glutamine synthetase (uaagmda), EC 6.3.1.2
   ATP + Ammonium + Undecaprenyl-diphospho-N-acetylmuramoyl-(N-acetylglucosamine)-L-ala-D-glu-meso-2,6-diaminopimeloyl-D-ala-D-ala => ADP + proton + hydrogenphosphate + Undecaprenyl-diphospho-N-acetylmuramoyl-(N-acetylglucosamine)-L-alanyl-D-glutaminyl-meso-2,6-diaminopimeloyl-D-alanyl-D-alanine  (cytoplasm)
   Genes: AYS66_RS03530

28. Peptidoglycan subunit synthesis
   Peptidoglycan polymer (n-1 subunits) + proton + Undecaprenyl-diphospho-N-acetylmuramoyl-(N-acetylglucosamine)-L-ala-D-glu-meso-2,6-diaminopimeloyl-D-ala-D-ala => Peptidoglycan polymer (n subunits) + Carbon dioxide + Undecaprenyl diphosphate  (cytoplasm)
   Genes: AYS66_RS03960

29. undecaprenyl-diphosphatase, EC 3.6.1.27
   Water + Undecaprenyl diphosphate => proton + hydrogenphosphate + Undecaprenyl phosphate  (cytoplasm)

30. UDP-N-acetylglucosamine:undecaprenylphosphate N-acetylglucosamine -1-phosphate transferase, EC 2.7.8.33
   UDP-N-acetyl-alpha-D-glucosamine(2-) + Undecaprenyl phosphate => UMP + Undecaprenyl diphospho N-acetyl-glucosamine  (cytoplasm)
   Genes: AYS66_RS01035

31. phospho-N-acetylmuramoyl-pentapeptide-transferase (gamma-glutamate), EC 2.7.8.13
   UDP-N-acetylmuramoyl-L-alanyl-gamma-D-glutamyl-L-lysyl-D-alanyl-D-alanine + Undecaprenyl phosphate => Undecaprenyl-diphospho-N-acetylmuramoyl-L-alanyl-gamma-D-glutamyl-L-lysyl-D-alanyl-D-alanine + UMP  (cytoplasm)
   Genes: WP_000967084.1 or AYS66_RS03445

32. UDP-N-acetylglucosamine-N-acetylmuramyl-(pentapeptide)pyrophosphoryl-undecaprenol N-acetylglucosamine transferase, EC 2.4.1.227
   Undecaprenyl-diphospho-N-acetylmuramoyl-L-alanyl-gamma-D-glutamyl-L-lysyl-D-alanyl-D-alanine + UDP-N-acetyl-alpha-D-glucosamine(2-) => proton + Undecaprenyl-diphospho-N-acetylmuramoyl-(N-acetylglucosamine)-L-alanyl-gamma-D-glutamyl-L-lysyl-D-alanyl-D-alanine + UDP  (cytoplasm)
   Genes: WP_000666636.1 or AYS66_RS05055

33. glutamine synthetase (uaaGgla), EC 6.3.1.2
   ATP + Ammonium + Undecaprenyl-diphospho-N-acetylmuramoyl-(N-acetylglucosamine)-L-alanyl-gamma-D-glutamyl-L-lysyl-D-alanyl-D-alanine => ADP + proton + hydrogenphosphate + Undecaprenyl-diphospho-N-acetylmuramoyl-(N-acetylglucosamine)-L-alanyl-D-isoglutaminyl-L-lysyl-D-alanyl-D-alanine  (cytoplasm)
   Genes: AYS66_RS03530

34. Undecaprenyl diphosphate synthase, EC 2.5.1.31
   Farnesyl diphosphate + 8 Isopentenyl diphosphate => 8 Diphosphate + Undecaprenyl diphosphate  (cytoplasm)
   Genes: AYS66_RS04710

35. URFGTT, EC 2.1.1.-
   2-Octaprenyl-6-methoxy-1,4-benzoquinone + S-Adenosyl-L-methionine => 2-Octaprenyl-3-methyl-6-methoxy-1,4-benzoquinone + S-Adenosyl-L-homocysteine + proton  (cytoplasm)
   Genes: 992103.3.82_13.peg